A KEGG organism pathway
Organism: Campylobacter coli 76339 (Prokaryotes > Bacteria > Campylobacterota > Campylobacter)
Derived from the reference map by orthology, which does not show that the pathway is active here.

## Reaction sequence 1
Step 1: L-Aspartate => 4-Phospho-L-aspartate. ATP + L-Aspartate <=> ADP + 4-Phospho-L-aspartate (R00480, EC 2.7.2.4). Catalysed by aspartate kinase: BN865_08570.
Step 2: 4-Phospho-L-aspartate => L-Aspartate 4-semialdehyde. L-Aspartate 4-semialdehyde + Orthophosphate + NADP+ <=> 4-Phospho-L-aspartate + NADPH + H+ (R02291, EC 1.2.1.11). Catalysed by aspartate-semialdehyde dehydrogenase: BN865_11110.
Step 3: L-Aspartate 4-semialdehyde <=> L-Homoserine. L-Homoserine + NAD+ <=> L-Aspartate 4-semialdehyde + NADH + H+ (R01773, EC 1.1.1.3). Catalysed by homoserine dehydrogenase: BN865_02580. Alternatively: L-Homoserine + NADP+ <=> L-Aspartate 4-semialdehyde + NADPH + H+ (R01775, EC 1.1.1.3). Catalysed by homoserine dehydrogenase: BN865_02580.
Step 4: L-Homoserine => O-Phospho-L-homoserine. ATP + L-Homoserine <=> ADP + O-Phospho-L-homoserine (R01771, EC 2.7.1.39). Catalysed by homoserine kinase: BN865_02750c.
Step 5: O-Phospho-L-homoserine => L-Threonine. O-Phospho-L-homoserine + H2O <=> L-Threonine + Orthophosphate (R01466, EC 4.2.3.1). Catalysed by threonine synthase: BN865_13070c.

## Reaction sequence 2
Step 1: 3-Phospho-D-glycerate <=> 3-Phosphonooxypyruvate. 3-Phospho-D-glycerate + NAD+ <=> 3-Phosphonooxypyruvate + NADH + H+ (R01513, EC 1.1.1.95). Catalysed by D-3-phosphoglycerate dehydrogenase / 2-oxoglutarate reductase: BN865_12060.
Step 2: 3-Phosphonooxypyruvate <=> O-Phospho-L-serine. O-Phospho-L-serine + 2-Oxoglutarate <=> 3-Phosphonooxypyruvate + L-Glutamate (R04173, EC 2.6.1.52). Catalysed by phosphoserine aminotransferase: BN865_00970c.
Step 3: O-Phospho-L-serine => L-Serine. O-Phospho-L-serine + H2O <=> L-Serine + Orthophosphate (R00582, EC 3.1.3.3). Catalysed by phosphoserine phosphatase: BN865_01420.

## Further reactions
Glycine <=> L-Serine. 5,10-Methylenetetrahydrofolate + Glycine + H2O <=> Tetrahydrofolate + L-Serine (R00945, EC 2.1.2.1). Catalysed by glycine hydroxymethyltransferase: BN865_00230c.
L-Serine => Pyruvate. L-Serine <=> Pyruvate + Ammonia (R00220, EC 4.3.1.17, 4.3.1.19). Catalysed by L-serine dehydratase: BN865_05190; threonine dehydratase: BN865_12950.
L-Allothreonine => L-2-Amino-3-oxobutanoic acid. L-Allothreonine + NADP+ <=> L-2-Amino-3-oxobutanoic acid + NADPH + H+ (R10851, EC 1.1.1.381). Catalysed by 3-hydroxy acid dehydrogenase / malonic semialdehyde reductase: BN865_12900.
L-Threonine => 2-Oxobutanoate. L-Threonine <=> 2-Oxobutanoate + Ammonia (R00996, EC 4.3.1.19). Catalysed by threonine dehydratase: BN865_12950.
L-Serine <=> D-Serine (R00589, EC 5.1.1.10). Catalysed by amino-acid racemase: BN865_04610c.
L-Serine => Phosphatidylserine. CDP-diacylglycerol + L-Serine <=> CMP + Phosphatidylserine (R01800, EC 2.7.8.8). Catalysed by CDP-diacylglycerol---serine O-phosphatidyltransferase: BN865_10130.
L-Serine => L-Tryptophan. L-Serine + Indoleglycerol phosphate <=> L-Tryptophan + D-Glyceraldehyde 3-phosphate + H2O (R02722, EC 4.2.1.20). Catalysed by tryptophan synthase alpha chain: BN865_00770c; tryptophan synthase beta chain: BN865_00780c.
2-Phospho-D-glycerate <=> 3-Phospho-D-glycerate (R01518, EC 5.4.2.12). Catalysed by 2,3-bisphosphoglycerate-independent phosphoglycerate mutase: BN865_16390c.

This pathway is Glycine, serine and threonine metabolism - Campylobacter coli 76339.
KEGG pathway ccol00260
Class: Metabolism > Amino acid metabolism

Serine is derived from 3-phospho-D-glycerate, an intermediate of glycolysis, and glycine is derived from serine. Threonine is an essential amino acid, which animals cannot synthesize. In bacteria and plants, threonine is derived from aspartate.

## Modules complete in this genome
Serine biosynthesis, glycerate-3P => serine (M00020)
Threonine biosynthesis, aspartate => homoserine => threonine (M00018)
